One subsystem of AGORA2 Escherichia coli 93 0055, a genome-scale metabolic model of Escherichia coli 93 0055, version 2.01: 32 reactions and 35 genes.

1. acyl-CoA dehydrogenase (Isobutiryl-CoA), EC 1.3.8.1
   2 isobutyryl-CoA(4-) + O2 -> 2 2-Methylprop-2-enoyl-CoA + 2 H2O  (cytosol)
   Genes: BE32_RS24005
   MetaNetX MNXR428

2. (2S)-alpha-Leucine 2,3-aminomutase
   L-leucine <-> (3R)-beta-Leucine  (cytosol)
   Genes: BE32_RS11305

3. dihydroxy-acid dehydratase (2,3-dihydroxy-3-methylbutanoate), EC 4.2.1.9
   (R)-2,3-Dihydroxy-3-methylbutanoate -> 3-methyl-2-oxobutanoate + H2O  (cytosol)
   Genes: 1005403.3.4542.peg
   MetaNetX MNXR68691

4. 3-methyl-2-oxobutanoate synthase, EC 2.3.3.13, 4.1.3.12
   3-Carboxy-3-hydroxy-4-methylpentanoate + CoA + H+ <-> 3-methyl-2-oxobutanoate + Acetyl-CoA + H2O  (cytosol)
   Genes: 1005403.3.62.peg
   MetaNetX MNXR3135

5. Valine Transaminase, EC 2.6.1.42, 2.6.1.6
   2-Oxoglutarate + L-valine <-> 3-methyl-2-oxobutanoate + L-glutamate  (cytosol)
   Genes: 1005403.3.4541_18.peg
   KEGG R01214; MetaNetX MNXR96230

6. Valine-pyruvate aminotransferase, reversible, EC 2.6.1.66
   Pyruvate + L-valine <-> 3-methyl-2-oxobutanoate + L-alanine  (cytosol)
   Genes: 1005403.3.4298.peg
   MetaNetX MNXR5342

7. Isoleucine Transaminase, EC 2.6.1.42
   2-Oxoglutarate + L-isoleucine <-> 3-methyl-2-oxopentanoate + L-glutamate  (cytosol)
   Genes: 1005403.3.4541_18.peg
   Rhea 24804; KEGG R02199; MetaNetX MNXR96228

8. 2-oxoisovalerate dehydrogenase (acylating; 3-methyl-2-oxopentanoate), EC 1.2.1.25
   3-methyl-2-oxopentanoate + CoA + NAD+ -> 2-methylbutanoyl-CoA(4-) + CO2 + NADH  (cytosol)
   MetaNetX MNXR79602

9. (S)-2-methylbutanoyl-CoA:oxygen 2,3-oxidoreductase, EC 1.3.8.1
   2 2-methylbutanoyl-CoA(4-) + O2 -> 2 2-methylcrotonoyl-CoA(4-) + 2 H2O  (cytosol)
   Genes: BE32_RS24005
   MetaNetX MNXR79601

10. Leucine Transaminase, EC 2.6.1.42, 2.6.1.6, 2.6.1.67
   2-Oxoglutarate + L-leucine <-> 4-methyl-2-oxopentanoate + L-glutamate  (cytosol)
   Genes: 1005403.3.4541_18.peg
   Rhea 18324; KEGG R01090; MetaNetX MNXR96229

11. 2-oxoisovalerate dehydrogenase (acylating; 4-methyl-2-oxopentaoate), EC 1.2.1.25
   4-methyl-2-oxopentanoate + CoA + NAD+ <-> CO2 + Isovaleryl-CoA + NADH  (cytosol)
   MetaNetX MNXR3955

12. 3 hydroxyisobutyrate dehydrogenase, EC 1.1.1.31
   3-hydroxy-2-methylpropanoate + NAD+ -> 2-methyl-3-oxopropanoate + H+ + NADH  (cytosol)
   Genes: BE32_RS10950 or BE32_RS03445
   MetaNetX MNXR2960

13. (2R,3S)-3-methylmalate:NAD+ oxidoreductase
   D-erythro-3-Methylmalate + NAD+ -> 2-Oxobutanoate + CO2 + NADH  (cytosol)
   Genes: 1005403.3.61.peg

14. (S)-2-Aceto-2-hydroxybutanoate pyruvate-lyase (carboxylating), EC 2.2.1.6
   2-Oxobutanoate + Hydroxy ethyl Thiamin diphosphate <-> (S)-2-Aceto-2-hydroxybutanoate + Thiamine diphosphate  (cytosol)
   Genes: 1005403.3.4449_7.peg or 1005403.3.4450_6.peg or 1005403.3.4539_6.peg or 1005403.3.4540_7.peg or 1005403.3.66_6.peg or 1005403.3.67_7.peg
   MetaNetX MNXR79679

15. (S)-2-Aceto-2-hydroxybutanoate isomerase, EC 1.1.1.86, 5.4.99.3
   (S)-2-Aceto-2-hydroxybutanoate <-> (R)-3-Hydroxy-3-methyl-2-oxopentanoate  (cytosol)
   Genes: (WP_001301798.1 or BE32_RS03800) or (WP_001301798.1 or BE32_RS03800)
   MetaNetX MNXR76597

16. (R)-2,3-Dihydroxy-3-methylpentanoate:NADP+ oxidoreductase, EC 1.1.1.86
   (R)-2,3-Dihydroxy-3-methylpentanoate + NADP+ <-> (R)-3-Hydroxy-3-methyl-2-oxopentanoate + H+ + NADPH  (cytosol)
   Genes: (BE32_RS03800 or WP_001301798.1) or (WP_001301798.1 or BE32_RS03800)
   MetaNetX MNXR83171

17. ketol-acid reductoisomerase (2-Acetolactate), EC 1.1.1.86
   (S)-2-Aceto-2-hydroxybutanoate + H+ + NADPH <-> (R)-2,3-Dihydroxy-3-methylpentanoate + NADP+  (cytosol)
   Genes: 1005403.3.4545.peg

18. Dihydroxy-acid dehydratase (2,3-dihydroxy-3-methylpentanoate), EC 4.2.1.9
   (R)-2,3-Dihydroxy-3-methylpentanoate -> 3-methyl-2-oxopentanoate + H2O  (cytosol)
   Genes: 1005403.3.4542.peg
   MetaNetX MNXR79704

19. pyruvatethiamin diphosphate acetaldehydetransferase, EC 2.2.1.6
   H+ + Pyruvate + Thiamine diphosphate -> CO2 + Hydroxy ethyl Thiamin diphosphate  (cytosol)
   Genes: ((BE32_RS24855 or BE32_RS03830 or BE32_RS04260) and (WP_001301948.1 or BE32_RS04265 or BE32_RS03825 or BE32_RS24850)) or (BE32_RS24690 or WP_000003820.1) or (WP_000168421.1 or WP_000751612.1)
   MetaNetX MNXR73600

20. 2-Acetolactate pyruvate-lyase (carboxylating), EC 2.2.1.6
   (S)-2-Acetolactate + Thiamine diphosphate <-> Hydroxy ethyl Thiamin diphosphate + Pyruvate  (cytosol)
   Genes: 1005403.3.4449_7.peg or 1005403.3.4450_6.peg or 1005403.3.4539_6.peg or 1005403.3.4540_7.peg or 1005403.3.66_6.peg or 1005403.3.67_7.peg
   MetaNetX MNXR70454

21. acetolactate synthase, EC 2.2.1.6
   H+ + 2 Pyruvate -> (S)-2-Acetolactate + CO2  (cytosol)
   Genes: WP_000168421.1 or WP_000751612.1
   MetaNetX MNXR68259

22. (S)-2-Acetolactate isomerase, EC 5.4.99.3, 1.1.1.86
   (S)-2-Acetolactate <-> 2-Oxo-3-hydroxyisovalerate  (cytosol)
   Genes: 1005403.3.4545.peg
   MetaNetX MNXR74397

23. ketol-acid reductoisomerase (2,3-dihydroxy-3-methylbutanoate), EC 1.1.1.86
   (R)-2,3-Dihydroxy-3-methylbutanoate + NADP+ <-> 2-Oxo-3-hydroxyisovalerate + H+ + NADPH  (cytosol)
   Genes: 1005403.3.4545.peg
   MetaNetX MNXR74267

24. ketol-acid reductoisomerase (2,3-dihydroxy-3-methylbutanoate), EC 1.1.1.86
   (R)-2,3-Dihydroxy-3-methylbutanoate + NADP+ <-> (S)-2-Acetolactate + H+ + NADPH  (cytosol)
   Genes: 1005403.3.4545.peg
   MetaNetX MNXR69294

25. Lipoamide synthase, EC 1.2.4.1
   S-Acetyldihydrolipoamide + Thiamine diphosphate -> Hydroxy ethyl Thiamin diphosphate + lipoamide  (cytosol)
   Genes: BE32_RS24690 or WP_000003820.1
   MetaNetX MNXR79609

26. 3-isopropylmalate dehydrogenase (EC 1.1.1.85)
   3-Carboxy-2-hydroxy-4-methylpentanoate + NAD+ <-> 3-Carboxy-4-methyl-2-oxopentanoate + H+ + NADH  (cytosol)
   Genes: 1005403.3.61.peg
   MetaNetX MNXR3132

27. 2-Oxo-4-methyl-3-carboxypentanoate decarboxylation, EC 1.1.1.85
   3-Carboxy-4-methyl-2-oxopentanoate + H+ -> 4-methyl-2-oxopentanoate + CO2  (cytosol)
   MetaNetX MNXR3962

28. 3-isopropylmalate dehydratase, EC 4.2.1.33
   3-Carboxy-2-hydroxy-4-methylpentanoate <-> 2-Isopropylmaleate + H2O  (cytosol)
   Genes: 1005403.3.59_16.peg or 1005403.3.60_15.peg
   MetaNetX MNXR3134

29. 2-isopropylmalate hydratase, EC 4.2.1.33
   2-Isopropylmaleate + H2O <-> 3-Carboxy-3-hydroxy-4-methylpentanoate  (cytosol)
   Genes: 1005403.3.59_16.peg or 1005403.3.60_15.peg
   MetaNetX MNXR3133

30. 2-Methylacetyl-CoA thiolase, EC 2.3.1.16
   2-methylacetoacetyl-CoA(4-) + CoA -> Acetyl-CoA + Propanoyl-CoA  (cytosol)
   Genes: BE32_RS10945 or BE32_RS03450
   MetaNetX MNXR342

31. Methylmalonyl Coenzyme A Decarboxylase, EC 4.1.1.9
   H+ + (S)-methylmalonyl-CoA(5-) -> CO2 + Propanoyl-CoA  (cytosol)
   Genes: WP_000122080.1 or BE32_RS08210
   MetaNetX MNXR74464

32. (2R,3S)-2-methylmalyl-CoA hydro-lyase (2-methylfumaryl-CoA-forming)
   L-erythro-3-Methylmalyl-CoA <-> H2O + H+ + Mesaconyl-CoA  (cytosol)
   Genes: BE32_RS03445 or BE32_RS10950

Subsystem: Valine, leucine, and isoleucine metabolism